Inositol phosphate metabolism in an organism or community that the file does not name
Subsystem of Automatically generated model for Zebrafish-Muscle-dko - Zebrafish-Muscle-dko (SimonLammmm/ad-pd-retinoid), a genome-scale metabolic model of an organism or community that the file does not name. It holds 28 reactions.
The model file names no subsystems; reactions are grouped by the subsystem or pathway that their identifiers have in BiGG, VMH, KEGG or MetaCyc, so a group may be only a fragment of its pathway.

1. 1D-myo-Inositol 4-phosphate phosphohydrolase [cytosol] (MI4PP), EC 3.1.3.25
   H2O + 1D-myo-Inositol 4-phosphate -> Phosphate + Myo-Inositol  (cytoplasm)
   KEGG R01186

2. CDP-diacylglycerol:myo-inositol 3-phosphatidyltransferase [endoplasmic reticulum membrane] (CDIPTrrm), EC 2.7.8.11
   Myo-Inositol [cytoplasm] + CDP-1,2-diacylglycerol [membrane] -> CMP [cytoplasm] + 1-Phosphatidyl-D-myo-inositol [membrane]
   KEGG R01802

3. 1-Phosphatidyl-D-myo-inositol inositolphosphohydrolase [cytosol] (PIPLC), EC 4.6.1.13
   H2O [cytoplasm] + 1-Phosphatidyl-D-myo-inositol [membrane] -> Diacylglycerol [cytoplasm] + 1D-myo-Inositol 1-phosphate [cytoplasm]
   KEGG R03332

4. 1-Phosphatidyl-1D-myo-inositol-4,5-bisphosphate inositoltrisphosphohydrolase [plasma membrane] (PI45PLCpm), EC 3.1.4.11
   H2O [cytoplasm] + 1-Phosphatidyl-D-myo-inositol 4,5-bisphosphate [membrane] <-> Diacylglycerol [cytoplasm] + D-myo-Inositol 1,4,5-trisphosphate [cytoplasm]
   KEGG R03435

5. D-myo-Inositol-1,4,5-trisphosphate 5-phosphohydrolase [cytosol] (MI145PP), EC 3.1.3.56
   H2O + D-myo-Inositol 1,4,5-trisphosphate -> Phosphate + Mi14p c  (cytoplasm)
   KEGG R03394

6. D-myo-Inositol-1,4-bisphosphate 1-phosphohydrolase [cytosol] (MI14PP), EC 3.1.3.57
   H2O + Mi14p c -> Phosphate + 1D-myo-Inositol 4-phosphate  (cytoplasm)
   KEGG R03393

7. ATP:1D-myo-inositol-1,4,5-trisphosphate 3-phosphotransferase [cytosol] (MI145PK), EC 2.7.1.127
   ATP + D-myo-Inositol 1,4,5-trisphosphate -> ADP + Inositol 1,3,4,5-tetrakisphosphate  (cytoplasm)
   KEGG R03433

8. D-myo-Inositol 1,3,4,5-tetrakisphosphate 5-phosphohydrolase [cytosol] (MI1345PP), EC 3.1.3.56
   H2O + Inositol 1,3,4,5-tetrakisphosphate -> Phosphate + Mi134p c  (cytoplasm)
   KEGG R03430

9. D-myo-Inositol 1,3,4-trisphosphate 1-phosphohydrolase [cytosol] (MI134PP), EC 3.1.3.57
   H2O + Mi134p c -> Phosphate + Mi34p c  (cytoplasm)
   KEGG R03427

10. D-myo-Inositol-3,4-bisphosphate 4-phosphohydrolase [cytosol] (MI34PP), EC 3.1.3.66
   H2O + Mi34p c -> Phosphate + 1D-myo-Inositol 3-phosphate  (cytoplasm)
   KEGG R04372

11. 1D-myo-Inositol 3-phosphate phosphohydrolase [cytosol] (MI3PP), EC 3.1.3.25
   H2O + 1D-myo-Inositol 3-phosphate -> Phosphate + Myo-Inositol  (cytoplasm)
   KEGG R01187

12. ATP:1D-myo-inositol-1,3,4-trisphosphate 5-phosphotransferase [cytosol] (ITKPK), EC 2.7.1.159
   ATP + Mi134p c -> ADP + Inositol 1,3,4,5-tetrakisphosphate  (cytoplasm)
   KEGG R03428

13. ATP:1-Phosphatidyl-1D-myo-inositol 4-phosphotransferase [Golgi membrane] (PIK4), EC 2.7.1.67
   ATP [cytoplasm] + 1-Phosphatidyl-D-myo-inositol [membrane] -> ADP [cytoplasm] + 1-Phosphatidyl-1D-myo-inositol 4-phosphate [membrane]
   KEGG R03361

14. ATP:1-phosphatidyl-1D-myo-inositol-4-phosphate 5-phosphotransferase [cytosol] (PI4P5K), EC 2.7.1.68
   ATP [cytoplasm] + 1-Phosphatidyl-1D-myo-inositol 4-phosphate [membrane] -> ADP [cytoplasm] + 1-Phosphatidyl-D-myo-inositol 4,5-bisphosphate [membrane]
   KEGG R03469

15. Phosphatidyl-myo-inositol-4,5-bisphosphate 4-phosphohydrolase [Golgi membrane] (PI45P5Pgm), EC 3.1.3.36
   H2O [cytoplasm] + 1-Phosphatidyl-D-myo-inositol 4,5-bisphosphate [membrane] <-> Phosphate [cytoplasm] + 1-Phosphatidyl-1D-myo-inositol 4-phosphate [membrane]
   KEGG R04404

16. ATP:1-phosphatidyl-1D-myo-inositol-4-phosphate 5-phosphotransferase [plasma membrane] (PI4P5Kpm), EC 2.7.1.68
   ATP [cytoplasm] + 1-Phosphatidyl-1D-myo-inositol 4-phosphate [membrane] -> ADP [cytoplasm] + 1-Phosphatidyl-D-myo-inositol 4,5-bisphosphate [membrane]
   KEGG R03469

17. Phosphatidyl-myo-inositol-4,5-bisphosphate 4-phosphohydrolase [plasma membrane] (PI45P5Ppm), EC 3.1.3.36
   H2O [cytoplasm] + 1-Phosphatidyl-D-myo-inositol 4,5-bisphosphate [membrane] <-> Phosphate [cytoplasm] + 1-Phosphatidyl-1D-myo-inositol 4-phosphate [membrane]
   KEGG R04404

18. ATP:1-phosphatidyl-1D-myo-inositol-4-phosphate 3-phosphotransferase [Golgi membrane] (PI4P3K), EC 2.7.1.154
   ATP [cytoplasm] + 1-Phosphatidyl-1D-myo-inositol 4-phosphate [membrane] -> ADP [cytoplasm] + 1-Phosphatidyl-1D-myo-inositol 3,4-bisphosphate [membrane]
   KEGG R05795

19. 1-phosphatidyl-1D-myo-inositol-3,4-bisphosphate 4-phosphohydrolase [cytosol] (PI34P4P), EC 3.1.3.66
   H2O [cytoplasm] + 1-Phosphatidyl-1D-myo-inositol 3,4-bisphosphate [membrane] -> Phosphate [cytoplasm] + 1-Phosphatidyl-1D-myo-inositol 3-phosphate [membrane]
   KEGG R07299

20. 1-phosphatidyl-1D-myo-inositol-3,4-bisphosphate 4-phosphohydrolase [lysosomal membrane] (PI34P4Plm), EC 3.1.3.66
   H2O [cytoplasm] + 1-Phosphatidyl-1D-myo-inositol 3,4-bisphosphate [membrane] <-> Phosphate [cytoplasm] + 1-Phosphatidyl-1D-myo-inositol 3-phosphate [membrane]
   KEGG R07299

21. ATP:1-phosphatidyl-1D-myo-inositol-4-phosphate 3-phosphotransferase [plasma membrane] (PI4P3Kpm), EC 2.7.1.154
   ATP [cytoplasm] + 1-Phosphatidyl-1D-myo-inositol 4-phosphate [membrane] -> ADP [cytoplasm] + 1-Phosphatidyl-1D-myo-inositol 3,4-bisphosphate [membrane]
   KEGG R05795

22. ATP:1-phosphatidyl-1D-myo-inositol-4,5-bisphosphate 3-phosphotransferase [plasma membrane] (PI45P3K), EC 2.7.1.153, 2.7.1.154
   ATP [cytoplasm] + 1-Phosphatidyl-D-myo-inositol 4,5-bisphosphate [membrane] -> ADP [cytoplasm] + Phosphatidylinositol-3,4,5-trisphosphate [membrane]
   KEGG R04545

23. Phosphatidylinositol-3,4,5-trisphosphate 3-phosphohydrolase [cytosol] (PI345P3P), EC 3.1.3.67
   H2O [cytoplasm] + Phosphatidylinositol-3,4,5-trisphosphate [membrane] -> Phosphate [cytoplasm] + 1-Phosphatidyl-D-myo-inositol 4,5-bisphosphate [membrane]
   KEGG R04513

24. Phosphatidylinositol-3,4,5-trisphosphate 3-phosphohydrolase [nucleus] (PI345P3Pn), EC 3.1.3.67
   H2O [nucleoplasm] + Phosphatidylinositol-3,4,5-trisphosphate [membrane] -> Phosphate [nucleoplasm] + 1-Phosphatidyl-D-myo-inositol 4,5-bisphosphate [membrane]
   KEGG R04513

25. ATP:1-Phosphatidyl-1D-myo-inositol 4-phosphotransferase [endoplasmic reticulum membrane] (PIK4rm), EC 2.7.1.67
   ATP [cytoplasm] + 1-Phosphatidyl-D-myo-inositol [membrane] -> ADP [cytoplasm] + 1-Phosphatidyl-1D-myo-inositol 4-phosphate [membrane]
   KEGG R03361

26. ATP:1-Phosphatidyl-1D-myo-inositol 4-phosphotransferase [plasma membrane] (PIK4pm), EC 2.7.1.67
   ATP [cytoplasm] + 1-Phosphatidyl-D-myo-inositol [membrane] -> ADP [cytoplasm] + 1-Phosphatidyl-1D-myo-inositol 4-phosphate [membrane]
   KEGG R03361

27. ATP:1-phosphatidyl-1D-myo-inositol 3-phosphotransferase [cytosol] (PIK3), EC 2.7.1.137
   ATP [cytoplasm] + 1-Phosphatidyl-D-myo-inositol [membrane] -> ADP [cytoplasm] + 1-Phosphatidyl-1D-myo-inositol 3-phosphate [membrane]
   KEGG R03362

28. ATP:1-phosphatidyl-1D-myo-inositol 3-phosphotransferase [plasma membrane] (PIK3pm), EC 2.7.1.154
   ATP [cytoplasm] + 1-Phosphatidyl-D-myo-inositol [membrane] -> ADP [cytoplasm] + 1-Phosphatidyl-1D-myo-inositol 3-phosphate [membrane]
   KEGG R03362